Acarbose and validamycin biosynthesis - Synechocystis sp. LKSZ1
KEGG pathway syns00525
Organism: Synechocystis sp. LKSZ1 (Prokaryotes > Bacteria > Cyanobacteriota > Synechocystis)
Projected from a reference pathway through KEGG orthologs, so not all of it need apply to this organism.
Only part of this genome's gene assignments is listed here.
Class: Metabolism > Biosynthesis of other secondary metabolites

Reactions
dTDP-glucose => dTDP-4-oxo-6-deoxy-D-glucose. dTDP-glucose <=> dTDP-4-oxo-6-deoxy-D-glucose + H2O (R06513, EC 4.2.1.46). Catalysed by dTDP-glucose 4,6-dehydratase: OLK001_20830.
